Drug metabolism - cytochrome P450 in Escherichia coli MS 115-1
Subsystem of Escherichia_29 (cgj-tang/MAMBO_MCMC_run), a genome-scale metabolic model of Escherichia coli MS 115-1. It holds 3 reactions and 5 genes.
The model file names no subsystems; reactions are grouped by the subsystem or pathway that their identifiers have in BiGG, VMH, KEGG or MetaCyc, so a group may be only a fragment of its pathway.

reaction | equation | compartment | EC | gene rule | PMID
4-hydroxy-5-phenyltetrahydro-1,3-oxazin-2-one:NAD+ oxidoreductase | NAD + 4-Hydroxy-5-phenyltetrahydro-1,3-oxazin-2-one ⇌ NADH + H+ + 5-Phenyl-1,3-oxazinane-2,4-dione | cytosol_0 | 1.1.1.1 | (fig|749537.3.peg.237) or (fig|749537.3.peg.2518) or (fig|749537.3.peg.790) or (fig|749537.3.peg.3288) or (fig|749537.3.peg.3929) | -
alcophosphamide:NAD+ oxidoreductase | NADH + H+ + Aldophosphamide ⇌ NAD + Alcophosphamide | cytosol_0 | 1.1.1.1 | (fig|749537.3.peg.3929) or (fig|749537.3.peg.3288) or (fig|749537.3.peg.2518) or (fig|749537.3.peg.790) or (fig|749537.3.peg.237) | -
2-phenyl-1,3-propanediol monocarbamate:NAD+ oxidoreductase | NAD + 2-Phenyl-1,3-propanediol monocarbamate ⇌ NADH + H+ + 3-Carbamoyl-2-phenylpropionaldehyde | cytosol_0 | 1.1.1.1 | (fig|749537.3.peg.3288) or (fig|749537.3.peg.3929) or (fig|749537.3.peg.2518) or (fig|749537.3.peg.790) or (fig|749537.3.peg.237) | -

Genes: fig|749537.3.peg.237, fig|749537.3.peg.2518, fig|749537.3.peg.790, fig|749537.3.peg.3288, fig|749537.3.peg.3929